AGORA2 Helicobacter pylori NQ4053: Terpenoid backbone biosynthesis
Organism: Helicobacter pylori NQ4053
14 reactions and 9 genes.
Reactions are grouped by the subsystem they have in other AGORA2 strains.

1. 1-deoxy-D-xylulose 5-phosphate synthase (DXPS), EC 4.1.3.37
   Glyceraldehyde 3-phosphate + H+ + Pyruvate => CO2 + 1-deoxy-D-xylulose 5-phosphate  (cytoplasm)
   Genes: 992027.3.1055.peg
   MetaNetX MNXR55306

2. 1-deoxy-D-xylulose reductoisomerase, reversible (DXPRIr), EC 1.1.1.267
   1-deoxy-D-xylulose 5-phosphate + H+ + NADPH <=> 2-C-methyl-D-erythritol 4-phosphate + NADP+  (cytoplasm)
   Genes: AYS37_RS01415 or WP_000260727.1
   MetaNetX MNXR1818

3. 2-C-methyl-D-erythritol 4-phosphate cytidylyltransferase (MEPCT), EC 2.7.7.60
   2-C-methyl-D-erythritol 4-phosphate + CTP + H+ => 4-(cytidine 5-diphospho)-2-C-methyl-D-erythritol + Diphosphate  (cytoplasm)
   Genes: AYS37_RS01970
   MetaNetX MNXR69431

4. 4-(cytidine 5-diphospho)-2-C-methyl-D-erythritol kinase (CDPMEK), EC 2.7.1.148
   4-(cytidine 5-diphospho)-2-C-methyl-D-erythritol + ATP => 2-phospho-4-(cytidine 5-diphospho)-2-C-methyl-D-erythritol + ADP + H+  (cytoplasm)
   Genes: AYS37_RS07545
   MetaNetX MNXR1102

5. 2-C-methyl-D-erythritol 2,4-cyclodiphosphate synthase (MECDPS), EC 4.6.1.12
   2-phospho-4-(cytidine 5-diphospho)-2-C-methyl-D-erythritol => 2-C-methyl-D-erythritol 2,4-cyclodiphosphate + CMP  (cytoplasm)
   Genes: AYS37_RS01970
   MetaNetX MNXR3474

6. 2C-methyl-D-erythritol 2,4 cyclodiphosphate dehydratase (MECDPDH2), EC 1.17.7.1
   2-C-methyl-D-erythritol 2,4-cyclodiphosphate + NADH => 1-hydroxy-2-methyl-2-(E)-butenyl 4-diphosphate + H2O + NAD+  (cytoplasm)
   Genes: AYS37_RS02720
   MetaNetX MNXR55700

7. 1-hydroxy-2-methyl-2-(E)-butenyl 4-diphosphate reductase (dmpp) (DMPPS), EC 1.17.1.2
   1-hydroxy-2-methyl-2-(E)-butenyl 4-diphosphate + H+ + NADH => Dimethylallyl diphosphate + H2O + NAD+  (cytoplasm)
   Genes: AYS37_RS05285 or WP_000403563.1
   MetaNetX MNXR68731

8. 4-hydroxy-3-methylbut-2-enyl diphosphate reductase (NADP), reversible (DMPPS2r), EC 1.17.1.2
   1-hydroxy-2-methyl-2-(E)-butenyl 4-diphosphate + H+ + NADPH <=> Dimethylallyl diphosphate + H2O + NADP+  (cytoplasm)
   Genes: AYS37_RS05285 or WP_000403563.1
   MetaNetX MNXR71767

9. dimethylallyl-diphosphate:leachianone-G 2-dimethylallyltransferase (LCNGDMAT)
   Dimethylallyl diphosphate + Leachianone G <=> Diphosphate + Sophoraflavanone G  (cytoplasm)
   Genes: AYS37_RS07695

10. 1-hydroxy-2-methyl-2-(E)-butenyl 4-diphosphate reductase (ipdp) (IPDPS), EC 1.17.1.2
   1-hydroxy-2-methyl-2-(E)-butenyl 4-diphosphate + H+ + NADH => H2O + Isopentenyl diphosphate + NAD+  (cytoplasm)
   Genes: AYS37_RS05285 or WP_000403563.1
   MetaNetX MNXR55660

11. all-trans-Heptaprenyltransferase (HETT), EC 2.5.1.90
   all-trans-Heptaprenyl diphosphate + Isopentenyl diphosphate => all-trans-Octaprenyl diphosphate + Diphosphate  (cytoplasm)
   MetaNetX MNXR74518

12. trans-hexaprenyltranstransferase (HEXTT), EC 2.5.1.30
   all-trans-Hexaprenyl diphosphate + Isopentenyl diphosphate => all-trans-Heptaprenyl diphosphate + Diphosphate  (cytoplasm)
   MetaNetX MNXR69238

13. Hexaprenyl-pyrophosphate-synthase (IPFPHS), EC 2.5.1.83
   Farnesyl diphosphate + 3 Isopentenyl diphosphate => all-trans-Hexaprenyl diphosphate + 3 Diphosphate  (cytoplasm)
   MetaNetX MNXR57406

14. isopentenyl-diphosphateNAD(P)+ oxidoreductase (IPDPS2), EC 1.17.1.2
   1-hydroxy-2-methyl-2-(E)-butenyl 4-diphosphate + H+ + NADPH => H2O + Isopentenyl diphosphate + NADP+  (cytoplasm)
   Genes: AYS37_RS05285 or WP_000403563.1
   MetaNetX MNXR57060

Genes: AYS37_RS07545, AYS37_RS05285, WP_000403563.1, AYS37_RS01415, WP_000260727.1, 992027.3.1055.peg, AYS37_RS07695, AYS37_RS02720, AYS37_RS01970